One subsystem of 742767.3 (emmamglass/ProbioticsAndWomensHealth), a genome-scale metabolic model of Dysgonomonas mossii DSM 22836: 3 reactions and 4 genes.
The model file names no subsystems; reactions are grouped by the subsystem or pathway that their identifiers have in BiGG, VMH, KEGG or MetaCyc, so a group may be only a fragment of its pathway.
Gene identifiers with a prefix, such as dys:G7050_00550, appear to be sequence matches in KEGG and can belong to other species.

reaction | equation | compartment | EC | gene rule | PMID
ATP:lipoate adenylyltransferase | (R)-Lipoic acid + ATP => PPi + Lipoyl-AMP | cytosol | 2.7.7.63 | dys:G7050_00550 | -
rxn07585 | Lipoyl-AMP + Apoprotein <=> Protein N6-(lipoyl)lysine + AMP + 2 H+ | cytosol | 2.7.7.63 | dys:G7050_00550 | -
octanoyl-[acp]:protein N6-octanoyltransferase | Apoprotein + Octanoyl-ACP <=> Protein N6-(octanoyl)lysine + H+ + ACP | cytosol | 2.3.1.181 | pgi:PG_1343 or bdh:GV66_16070 or pdi:BDI_0529 | -

Subsystem: Lipoic acid metabolism